Benzoate degradation in Alteromonas macleodii ATCC 27126
Subsystem of Path2Models BMID000000142346, a genome-scale metabolic model of Alteromonas macleodii ATCC 27126. It holds 3 reactions and 7 genes.
The model assigns no subsystems; reactions are grouped by the KEGG pathway of their KEGG reaction, so a group may be only a fragment of its pathway. Arrows are two-way because the pipeline did not curate directions.

1. (S)-3-Hydroxybutanoyl-CoA hydro-lyase, EC 4.2.1.-, 4.2.1.116, 4.2.1.17, 4.2.1.55
   H2O + crotonoyl-CoA(4-) ⇌ (S)-3-hydroxybutanoyl-CoA(4-)  (intracellular)
   Genes: MASE_02315 or MASE_05800 or MASE_11880 or MASE_13405

2. (S)-3-Hydroxybutanoyl-CoA:NADP+ oxidoreductase, EC 1.1.1.157, 1.1.1.35
   H(+) + acetoacetyl-CoA(4-) + NADPH ⇌ (S)-3-hydroxybutanoyl-CoA(4-) + NADP(+)  (intracellular)
   Genes: MASE_02315 or MASE_05800 or MASE_07995

3. Acetyl-CoA:acetyl-CoA C-acetyltransferase, EC 2.3.1.16, 2.3.1.9
   CoA + acetoacetyl-CoA(4-) ⇌ 2 acetyl-CoA(4-)  (intracellular)
   Genes: MASE_07645 or MASE_08000